Pathway: Metabolic pathways - Akkermansia massiliensis (part 2 of 5)
KEGG pathway amak01100
Organism: Akkermansia massiliensis (Prokaryotes > Bacteria > Verrucomicrobiota > Akkermansia)
The steps and any description are KEGG's general ones. This genome's genes are matched to them by orthology.

[Glycine cleavage system (module M00621, complete in this genome)]
(4) From the substrate of step 2: Glycine + Tetrahydrofolate <=> Ammonia + 5,10-Methylenetetrahydrofolate. Glycine + Tetrahydrofolate + NAD+ <=> 5,10-Methylenetetrahydrofolate + Ammonia + CO2 + NADH + H+ (R01221, EC 1.4.1.27). Catalysed by glycine cleavage system P protein (glycine dehydrogenase): gcvP; dihydrolipoyl dehydrogenase: lpdA; glycine cleavage system T protein (aminomethyltransferase): gcvT; glycine cleavage system H protein: gcvH (J5W79_02730).

[Leucine biosynthesis, 2-oxoisovalerate => 2-oxoisocaproate (module M00432, complete in this genome)]
(1) 3-Methyl-2-oxobutanoic acid + Acetyl-CoA <=> alpha-Isopropylmalate. alpha-Isopropylmalate + CoA <=> Acetyl-CoA + 3-Methyl-2-oxobutanoic acid + H2O (R01213, EC 2.3.3.13). Catalysed by 2-isopropylmalate synthase: J5W79_00305, J5W79_00380, J5W79_10620.
(2) alpha-Isopropylmalate => (2R,3S)-3-Isopropylmalate. alpha-Isopropylmalate <=> 2-Isopropylmaleate + H2O (R03968, EC 4.2.1.33). Catalysed by 3-isopropylmalate/(R)-2-methylmalate dehydratase large subunit: leuC (J5W79_06835); 3-isopropylmalate/(R)-2-methylmalate dehydratase small subunit: J5W79_06830. Then: (2R,3S)-3-Isopropylmalate <=> 2-Isopropylmaleate + H2O (R04001, EC 4.2.1.33). Catalysed by 3-isopropylmalate/(R)-2-methylmalate dehydratase large subunit: leuC; 3-isopropylmalate/(R)-2-methylmalate dehydratase small subunit: J5W79_06830.
(3) (2R,3S)-3-Isopropylmalate <=> 4-Methyl-2-oxopentanoate. (2R,3S)-3-Isopropylmalate + NAD+ <=> (2S)-2-Isopropyl-3-oxosuccinate + NADH + H+ (R04426, EC 1.1.1.85). Catalysed by 3-isopropylmalate dehydrogenase: leuB (J5W79_06085). Then: 4-Methyl-2-oxopentanoate + CO2 <=> (2S)-2-Isopropyl-3-oxosuccinate (R01652). Non-enzymatic.

[Pyruvate oxidation, pyruvate => acetyl-CoA (module M00307, complete in this genome)]
(1) Pyruvate + Thiamin diphosphate => 2-(alpha-Hydroxyethyl)thiamine diphosphate. Pyruvate + Thiamin diphosphate <=> 2-(alpha-Hydroxyethyl)thiamine diphosphate + CO2 (R00014, EC 2.2.1.6). Catalysed by acetolactate synthase I/II/III large subunit: ilvB; acetolactate synthase I/III small subunit: ilvN.
(2) 2-(alpha-Hydroxyethyl)thiamine diphosphate + Enzyme N6-(lipoyl)lysine => [Dihydrolipoyllysine-residue acetyltransferase] S-acetyldihydrolipoyllysine + Thiamin diphosphate. Reaction R03270. No gene is listed for this step.
(3) [Dihydrolipoyllysine-residue acetyltransferase] S-acetyldihydrolipoyllysine => Acetyl-CoA + Enzyme N6-(dihydrolipoyl)lysine. Acetyl-CoA + Enzyme N6-(dihydrolipoyl)lysine <=> CoA + [Dihydrolipoyllysine-residue acetyltransferase] S-acetyldihydrolipoyllysine (R02569, EC 2.3.1.12). Catalysed by pyruvate dehydrogenase E2 component (dihydrolipoyllysine-residue acetyltransferase): J5W79_05115.
* Alternative to steps 1-3: Pyruvate <=> Acetyl-CoA. Pyruvate + CoA + NAD+ <=> Acetyl-CoA + CO2 + NADH + H+ (R00209, EC 1.2.1.104). Catalysed by dihydrolipoyl dehydrogenase: lpdA; pyruvate dehydrogenase E2 component (dihydrolipoyllysine-residue acetyltransferase): J5W79_05115. Alternatively: 2 Reduced ferredoxin + Acetyl-CoA + CO2 + 2 H+ <=> 2 Oxidized ferredoxin + Pyruvate + CoA (R01196, EC 1.2.7.1). Catalysed by pyruvate-ferredoxin/flavodoxin oxidoreductase: nifJ (J5W79_06015). Alternatively: Pyruvate + CoA + Oxidized flavodoxin <=> Acetyl-CoA + CO2 + Reduced flavodoxin (R10866, EC 1.2.8.1). Catalysed by pyruvate-ferredoxin/flavodoxin oxidoreductase: nifJ.
(4) Enzyme N6-(dihydrolipoyl)lysine <=> Enzyme N6-(lipoyl)lysine. Reaction R07618 (lpdA), as in step 6 of module M00009.

[Lipoic acid biosynthesis, plants and bacteria, octanoyl-ACP => dihydrolipoyl-E2/H (module M00881, complete in this genome)]
(1) Octanoyl-[acp] <=> [Lipoyl-carrier protein E2]-N6-octanoyl-L-lysine. Octanoyl-[acp] + Lipoyl-carrier protein E2 <=> [Lipoyl-carrier protein E2]-N6-octanoyl-L-lysine + Acyl-carrier protein (R12427, EC 2.3.1.181). Catalysed by lipoyl(octanoyl) transferase: lipB (J5W79_06840).
(2) [Lipoyl-carrier protein E2]-N6-octanoyl-L-lysine <=> Enzyme N6-(dihydrolipoyl)lysine. [Lipoyl-carrier protein E2]-N6-octanoyl-L-lysine + [Fe-S] cluster scaffold protein carrying a [4Fe-4S]2+ cluster + 2 S-Adenosyl-L-methionine + 2 Reduced [2Fe-2S] ferredoxin + 8 H+ <=> Enzyme N6-(dihydrolipoyl)lysine + [Fe-S] cluster scaffold protein + 2 Hydrogen sulfide + 4 Fe2+ + 2 L-Methionine + 2 5'-Deoxyadenosine + 2 Oxidized [2Fe-2S] ferredoxin (R12423, EC 2.8.1.8). Catalysed by lipoyl synthase: lipA (J5W79_04345).
(3) From the substrate of step 1: Octanoyl-[acp] <=> [Glycine cleavage system H]-N6-octanoyl-L-lysine. Octanoyl-[acp] + Glycine cleavage system H <=> [Glycine cleavage system H]-N6-octanoyl-L-lysine + Acyl-carrier protein (R12428, EC 2.3.1.181). Catalysed by lipoyl(octanoyl) transferase: lipB.
(4) [Glycine cleavage system H]-N6-octanoyl-L-lysine <=> Dihydrolipoylprotein. [Glycine cleavage system H]-N6-octanoyl-L-lysine + [Fe-S] cluster scaffold protein carrying a [4Fe-4S]2+ cluster + 2 S-Adenosyl-L-methionine + 2 Reduced [2Fe-2S] ferredoxin + 8 H+ <=> Dihydrolipoylprotein + [Fe-S] cluster scaffold protein + 2 Hydrogen sulfide + 4 Fe2+ + 2 L-Methionine + 2 5'-Deoxyadenosine + 2 Oxidized [2Fe-2S] ferredoxin (R12424, EC 2.8.1.8). Catalysed by lipoyl synthase: lipA.

[Thiamine salvage pathway, HMP/HET => TMP (module M00899, complete in this genome)]
(1) 5-(2-Hydroxyethyl)-4-methylthiazole <=> 4-Methyl-5-(2-phosphooxyethyl)thiazole. ATP + 5-(2-Hydroxyethyl)-4-methylthiazole <=> ADP + 4-Methyl-5-(2-phosphooxyethyl)thiazole (R04448, EC 2.7.1.50). Catalysed by hydroxyethylthiazole kinase: thiM (J5W79_10835).
(2) New starting compound: 4-Amino-5-hydroxymethyl-2-methylpyrimidine <=> 4-Amino-2-methyl-5-(phosphooxymethyl)pyrimidine. ATP + 4-Amino-5-hydroxymethyl-2-methylpyrimidine <=> ADP + 4-Amino-2-methyl-5-(phosphooxymethyl)pyrimidine (R03471, EC 2.7.1.49). Catalysed by hydroxymethylpyrimidine/phosphomethylpyrimidine kinase: thiD (J5W79_01435).
(3) 4-Amino-2-methyl-5-(phosphooxymethyl)pyrimidine <=> 4-Amino-5-hydroxymethyl-2-methylpyrimidine diphosphate. ATP + 4-Amino-2-methyl-5-(phosphooxymethyl)pyrimidine <=> ADP + 4-Amino-5-hydroxymethyl-2-methylpyrimidine diphosphate (R04509, EC 2.7.4.7). Catalysed by hydroxymethylpyrimidine/phosphomethylpyrimidine kinase: thiD.
(4) 4-Amino-5-hydroxymethyl-2-methylpyrimidine diphosphate + 4-Methyl-5-(2-phosphooxyethyl)thiazole <=> Thiamin monophosphate. 4-Amino-5-hydroxymethyl-2-methylpyrimidine diphosphate + 4-Methyl-5-(2-phosphooxyethyl)thiazole <=> Diphosphate + Thiamin monophosphate (R03223, EC 2.5.1.3). Catalysed by thiamine-phosphate pyrophosphorylase: thiE (J5W79_02350), thiE (J5W79_10840).

[Proline biosynthesis, glutamate => proline (module M00015, complete in this genome)]
(1) L-Glutamate <=> L-Glutamyl 5-phosphate. ATP + L-Glutamate <=> ADP + L-Glutamyl 5-phosphate (R00239, EC 2.7.2.11). Catalysed by glutamate 5-kinase: proB (J5W79_03225).
(2) L-Glutamyl 5-phosphate <=> L-Glutamate 5-semialdehyde. L-Glutamate 5-semialdehyde + Orthophosphate + NADP+ <=> L-Glutamyl 5-phosphate + NADPH + H+ (R03313, EC 1.2.1.41). Catalysed by glutamate-5-semialdehyde dehydrogenase: J5W79_03220.
(3) L-Glutamate 5-semialdehyde <=> (S)-1-Pyrroline-5-carboxylate. L-Glutamate 5-semialdehyde <=> (S)-1-Pyrroline-5-carboxylate + H2O (R03314). Non-enzymatic.
(4) (S)-1-Pyrroline-5-carboxylate <=> L-Proline. L-Proline + NADP+ <=> (S)-1-Pyrroline-5-carboxylate + NADPH + H+ (R01251, EC 1.5.1.2). Catalysed by pyrroline-5-carboxylate reductase: proC (J5W79_10955).

[UDP-Glc biosynthesis, Glc => UDP-Glc (module M00549, complete in this genome)]
(1) alpha-D-Glucose <=> alpha-D-Glucose 6-phosphate. Reaction R01786 (J5W79_00725, J5W79_04335), as in step 1 of module M00001.
(2) alpha-D-Glucose 6-phosphate <=> D-Glucose 1-phosphate. D-Glucose 1-phosphate <=> alpha-D-Glucose 6-phosphate (R00959, EC 5.4.2.2). Catalysed by phosphoglucomutase: J5W79_01075.
(3) D-Glucose 1-phosphate <=> UDP-glucose. UTP + D-Glucose 1-phosphate <=> Diphosphate + UDP-glucose (R00289, EC 2.7.7.9). Catalysed by UTP--glucose-1-phosphate uridylyltransferase: J5W79_10265.

[Phosphatidylethanolamine (PE) biosynthesis, PA => PS => PE (module M00093, complete in this genome)]
(1) Phosphatidate <=> CDP-diacylglycerol. CTP + Phosphatidate <=> Diphosphate + CDP-diacylglycerol (R01799, EC 2.7.7.41). Catalysed by phosphatidate cytidylyltransferase: J5W79_09555.
(2) CDP-diacylglycerol <=> Phosphatidylserine. CDP-diacylglycerol + L-Serine <=> CMP + Phosphatidylserine (R01800, EC 2.7.8.8). Catalysed by CDP-diacylglycerol---serine O-phosphatidyltransferase: pssA (J5W79_07795).
(3) Phosphatidylserine <=> Phosphatidylethanolamine. Phosphatidylserine <=> Phosphatidylethanolamine + CO2 (R02055, EC 4.1.1.65). Catalysed by phosphatidylserine decarboxylase: J5W79_09660.

[Arginine biosynthesis, ornithine => arginine (module M00844, complete in this genome)]
(1) Carbamoyl phosphate + L-Ornithine <=> L-Citrulline. Carbamoyl phosphate + L-Ornithine <=> Orthophosphate + L-Citrulline (R01398, EC 2.1.3.3). Catalysed by ornithine carbamoyltransferase: argF (J5W79_10330).
(2) L-Citrulline + L-Aspartate <=> N-(L-Arginino)succinate. ATP + L-Citrulline + L-Aspartate <=> AMP + Diphosphate + N-(L-Arginino)succinate (R01954, EC 6.3.4.5). Catalysed by argininosuccinate synthase: J5W79_07460.
(3) N-(L-Arginino)succinate <=> L-Arginine + Fumarate. N-(L-Arginino)succinate <=> Fumarate + L-Arginine (R01086, EC 4.3.2.1). Catalysed by argininosuccinate lyase: argH (J5W79_05735).

[Cysteine biosynthesis, serine => cysteine (module M00021, complete in this genome)]
(1) L-Serine <=> O-Acetyl-L-serine. L-Serine + Acetyl-CoA <=> O-Acetyl-L-serine + CoA (R00586, EC 2.3.1.30). Catalysed by serine O-acetyltransferase: cysE (J5W79_03210).
(2) O-Acetyl-L-serine + Hydrogen sulfide <=> L-Cysteine. O-Acetyl-L-serine + Hydrogen sulfide <=> L-Cysteine + Acetate (R00897, EC 2.5.1.47). Catalysed by cysteine synthase: cysK (J5W79_10845).

[CAM (Crassulacean acid metabolism), light (module M00169, complete in this genome)]
(1) (S)-Malate <=> Pyruvate + CO2. (S)-Malate + NADP+ <=> Pyruvate + CO2 + NADPH + H+ (R00216, EC 1.1.1.40). Catalysed by malate dehydrogenase (oxaloacetate-decarboxylating)(NADP+): J5W79_12405.
(2) Pyruvate <=> Phosphoenolpyruvate. ATP + Pyruvate + Orthophosphate <=> AMP + Phosphoenolpyruvate + Diphosphate (R00206, EC 2.7.9.1). Catalysed by pyruvate, orthophosphate dikinase: J5W79_11015.

[Proline degradation, proline => glutamate (module M00970, complete in this genome)]
(1) L-Proline <=> (S)-1-Pyrroline-5-carboxylate. L-Proline + Quinone <=> (S)-1-Pyrroline-5-carboxylate + Hydroquinone (R01253, EC 1.5.5.2). Catalysed by RHH-type transcriptional regulator, proline utilization regulon repressor / proline dehydrogenase / delta 1-pyrroline-5-carboxylate dehydrogenase: J5W79_12175.
(2) (S)-1-Pyrroline-5-carboxylate <=> L-Glutamate 5-semialdehyde. L-Glutamate 5-semialdehyde <=> (S)-1-Pyrroline-5-carboxylate + H2O (R03314). Non-enzymatic.
(3) L-Glutamate 5-semialdehyde <=> L-Glutamate. L-Glutamate 5-semialdehyde + NADP+ + H2O <=> L-Glutamate + NADPH + H+ (R13148, EC 1.2.1.88). Catalysed by RHH-type transcriptional regulator, proline utilization regulon repressor / proline dehydrogenase / delta 1-pyrroline-5-carboxylate dehydrogenase: J5W79_12175.

[GDP-L-Fuc biosynthesis, GDP-Man => GDP-L-Fuc (module M01016, complete in this genome)]
(1) GDP-mannose <=> GDP-4-dehydro-6-deoxy-D-mannose. GDP-mannose <=> GDP-4-dehydro-6-deoxy-D-mannose + H2O (R00888, EC 4.2.1.47). Catalysed by GDPmannose 4,6-dehydratase: gmd (J5W79_02295).
(2) GDP-4-dehydro-6-deoxy-D-mannose <=> GDP-L-fucose. GDP-L-fucose + NADP+ <=> GDP-4-dehydro-6-deoxy-D-mannose + NADPH + H+ (R05692, EC 1.1.1.271). Catalysed by GDP-L-fucose synthase: J5W79_02300.

[Tetrahydrofolate biosynthesis, GTP => THF (module M00126, partly present)]
(1) GTP <=> Formamidopyrimidine nucleoside triphosphate. Reaction R00428 (J5W79_00705), as in step 1 of module M00988.
(2) Formamidopyrimidine nucleoside triphosphate <=> 2,5-Diaminopyrimidine nucleoside triphosphate. Reaction R05046 (J5W79_00705), as in step 2 of module M00988.
(3) 2,5-Diaminopyrimidine nucleoside triphosphate <=> 2,5-Diamino-6-(5'-triphosphoryl-3',4'-trihydroxy-2'-oxopentyl)-amino-4-oxopyrimidine. Reaction R05048 (J5W79_00705), as in step 3 of module M00988.
(4) 2,5-Diamino-6-(5'-triphosphoryl-3',4'-trihydroxy-2'-oxopentyl)-amino-4-oxopyrimidine <=> 7,8-Dihydroneopterin 3'-triphosphate. Reaction R04639 (J5W79_00705), as in step 4 of module M00988.
(5) 7,8-Dihydroneopterin 3'-triphosphate <=> Dihydroneopterin phosphate. Reaction R04638. No gene is listed for this step.
(6) Dihydroneopterin phosphate <=> 7,8-Dihydroneopterin. Reaction R04621. No gene is listed for this step.
* Alternative to steps 5-6: 7,8-Dihydroneopterin 3'-triphosphate <=> 7,8-Dihydroneopterin. 7,8-Dihydroneopterin 3'-triphosphate + 3 H2O <=> 7,8-Dihydroneopterin + 3 Orthophosphate (R04620, EC 3.1.3.1). Catalysed by alkaline phosphatase: J5W79_05575.
(7) 7,8-Dihydroneopterin <=> 6-(Hydroxymethyl)-7,8-dihydropterin. Reaction R03504. No gene is listed for this step.
(8) 6-(Hydroxymethyl)-7,8-dihydropterin <=> 6-Hydroxymethyl-7,8-dihydropterin diphosphate. ATP + 6-(Hydroxymethyl)-7,8-dihydropterin <=> AMP + 6-Hydroxymethyl-7,8-dihydropterin diphosphate (R03503, EC 2.7.6.3). Catalysed by 2-amino-4-hydroxy-6-hydroxymethyldihydropteridine diphosphokinase: folK (J5W79_01675).
(9) From the product of step 7: 6-(Hydroxymethyl)-7,8-dihydropterin <=> Dihydropteroate. 6-(Hydroxymethyl)-7,8-dihydropterin + 4-Aminobenzoate <=> Dihydropteroate + H2O (R03066, EC 2.5.1.15). Catalysed by dihydropteroate synthase: folP (J5W79_07805).
(10) From the product of step 8: 6-Hydroxymethyl-7,8-dihydropterin diphosphate <=> Dihydropteroate. 6-Hydroxymethyl-7,8-dihydropterin diphosphate + 4-Aminobenzoate <=> Diphosphate + Dihydropteroate (R03067, EC 2.5.1.15). Catalysed by dihydropteroate synthase: folP.
(11) Dihydropteroate <=> Dihydrofolate. ATP + Dihydropteroate + L-Glutamate <=> ADP + Orthophosphate + Dihydrofolate (R02237, EC 6.3.2.12, 6.3.2.17). Catalysed by dihydrofolate synthase / folylpolyglutamate synthase: J5W79_05280.
(12) Dihydrofolate <=> Tetrahydrofolate. Tetrahydrofolate + NAD+ <=> Dihydrofolate + NADH + H+ (R00936, EC 1.5.1.3). Catalysed by dihydrofolate reductase: J5W79_10725. Alternatively: Tetrahydrofolate + NADP+ <=> Dihydrofolate + NADPH + H+ (R00939, EC 1.5.1.3). Catalysed by dihydrofolate reductase: J5W79_10725.

[De novo purine biosynthesis, PRPP + glutamine => IMP (module M00048, partly present)]
(1) 5-Phospho-alpha-D-ribose 1-diphosphate + L-Glutamine <=> 5-Phosphoribosylamine. 5-Phosphoribosylamine + Diphosphate + L-Glutamate <=> L-Glutamine + 5-Phospho-alpha-D-ribose 1-diphosphate + H2O (R01072, EC 2.4.2.14). Catalysed by amidophosphoribosyltransferase: J5W79_02790.
(2) 5-Phosphoribosylamine <=> 5'-Phosphoribosylglycinamide. ATP + 5-Phosphoribosylamine + Glycine <=> ADP + Orthophosphate + 5'-Phosphoribosylglycinamide (R04144, EC 6.3.4.13). Catalysed by phosphoribosylamine---glycine ligase: purD (J5W79_11660).
(3) 5'-Phosphoribosylglycinamide <=> 5'-Phosphoribosyl-N-formylglycinamide. 10-Formyltetrahydrofolate + 5'-Phosphoribosylglycinamide <=> Tetrahydrofolate + 5'-Phosphoribosyl-N-formylglycinamide (R04325, EC 2.1.2.2). Catalysed by phosphoribosylglycinamide formyltransferase 1: J5W79_03410.
(4) 5'-Phosphoribosyl-N-formylglycinamide <=> 2-(Formamido)-N1-(5'-phosphoribosyl)acetamidine. ATP + 5'-Phosphoribosyl-N-formylglycinamide + L-Glutamine + H2O <=> ADP + Orthophosphate + 2-(Formamido)-N1-(5'-phosphoribosyl)acetamidine + L-Glutamate (R04463, EC 6.3.5.3). Catalysed by phosphoribosylformylglycinamidine synthase subunit PurQ / glutaminase: J5W79_07600; phosphoribosylformylglycinamidine synthase subunit PurSL: purL (J5W79_07605).
(5) 2-(Formamido)-N1-(5'-phosphoribosyl)acetamidine <=> Aminoimidazole ribotide. ATP + 2-(Formamido)-N1-(5'-phosphoribosyl)acetamidine <=> ADP + Orthophosphate + Aminoimidazole ribotide (R04208, EC 6.3.3.1). Catalysed by phosphoribosylformylglycinamidine cyclo-ligase: purM (J5W79_02785).
(6) Aminoimidazole ribotide <=> 5-Carboxyamino-1-(5-phospho-D-ribosyl)imidazole. Reaction R07404. No gene is listed for this step.
(7) 5-Carboxyamino-1-(5-phospho-D-ribosyl)imidazole <=> 1-(5-Phospho-D-ribosyl)-5-amino-4-imidazolecarboxylate (R07405, EC 5.4.99.18). Catalysed by 5-(carboxyamino)imidazole ribonucleotide mutase: J5W79_00830.
(8) 1-(5-Phospho-D-ribosyl)-5-amino-4-imidazolecarboxylate <=> 1-(5'-Phosphoribosyl)-5-amino-4-(N-succinocarboxamide)-imidazole. ATP + 1-(5-Phospho-D-ribosyl)-5-amino-4-imidazolecarboxylate + L-Aspartate <=> ADP + Orthophosphate + 1-(5'-Phosphoribosyl)-5-amino-4-(N-succinocarboxamide)-imidazole (R04591, EC 6.3.2.6). Catalysed by phosphoribosylaminoimidazole-succinocarboxamide synthase: J5W79_07615.
(9) 1-(5'-Phosphoribosyl)-5-amino-4-(N-succinocarboxamide)-imidazole <=> 1-(5'-Phosphoribosyl)-5-amino-4-imidazolecarboxamide. 1-(5'-Phosphoribosyl)-5-amino-4-(N-succinocarboxamide)-imidazole <=> Fumarate + 1-(5'-Phosphoribosyl)-5-amino-4-imidazolecarboxamide (R04559, EC 4.3.2.2). Catalysed by adenylosuccinate lyase: J5W79_11240.
(10) 1-(5'-Phosphoribosyl)-5-amino-4-imidazolecarboxamide <=> 1-(5'-Phosphoribosyl)-5-formamido-4-imidazolecarboxamide. 10-Formyltetrahydrofolate + 1-(5'-Phosphoribosyl)-5-amino-4-imidazolecarboxamide <=> Tetrahydrofolate + 1-(5'-Phosphoribosyl)-5-formamido-4-imidazolecarboxamide (R04560, EC 2.1.2.3). Catalysed by phosphoribosylaminoimidazolecarboxamide formyltransferase / IMP cyclohydrolase: purH (J5W79_03840).
(11) 1-(5'-Phosphoribosyl)-5-formamido-4-imidazolecarboxamide <=> IMP. IMP + H2O <=> 1-(5'-Phosphoribosyl)-5-formamido-4-imidazolecarboxamide (R01127, EC 3.5.4.10). Catalysed by phosphoribosylaminoimidazolecarboxamide formyltransferase / IMP cyclohydrolase: purH.

[Histidine biosynthesis, PRPP => histidine (module M00026, partly present)]
(1) 5-Phospho-alpha-D-ribose 1-diphosphate <=> 1-(5-Phospho-D-ribosyl)-ATP. 1-(5-Phospho-D-ribosyl)-ATP + Diphosphate <=> ATP + 5-Phospho-alpha-D-ribose 1-diphosphate (R01071, EC 2.4.2.17). Catalysed by ATP phosphoribosyltransferase: J5W79_04260.
(2) 1-(5-Phospho-D-ribosyl)-ATP <=> Phosphoribosyl-AMP. Reaction R04035. No gene is listed for this step.
(3) Phosphoribosyl-AMP <=> 5-(5-Phospho-D-ribosylaminoformimino)-1-(5-phosphoribosyl)-imidazole-4-carboxamide. Phosphoribosyl-AMP + H2O <=> 5-(5-Phospho-D-ribosylaminoformimino)-1-(5-phosphoribosyl)-imidazole-4-carboxamide (R04037, EC 3.5.4.19). Catalysed by phosphoribosyl-AMP cyclohydrolase: hisI (J5W79_07195).
(4) 5-(5-Phospho-D-ribosylaminoformimino)-1-(5-phosphoribosyl)-imidazole-4-carboxamide <=> N-(5'-Phospho-D-1'-ribulosylformimino)-5-amino-1-(5''-phospho-D-ribosyl)-4-imidazolecarboxamide (R04640, EC 5.3.1.16). Catalysed by phosphoribosylformimino-5-aminoimidazole carboxamide ribotide isomerase: hisA (J5W79_08440).
(5) N-(5'-Phospho-D-1'-ribulosylformimino)-5-amino-1-(5''-phospho-D-ribosyl)-4-imidazolecarboxamide <=> D-erythro-1-(Imidazol-4-yl)glycerol 3-phosphate. N-(5'-Phospho-D-1'-ribulosylformimino)-5-amino-1-(5''-phospho-D-ribosyl)-4-imidazolecarboxamide + L-Glutamine <=> D-erythro-1-(Imidazol-4-yl)glycerol 3-phosphate + 1-(5'-Phosphoribosyl)-5-amino-4-imidazolecarboxamide + L-Glutamate (R04558, EC 4.3.2.10). Catalysed by imidazole glycerol-phosphate synthase subunit HisF: hisF (J5W79_05995); imidazole glycerol-phosphate synthase subunit HisH: hisH (J5W79_08530).
(6) D-erythro-1-(Imidazol-4-yl)glycerol 3-phosphate <=> 3-(Imidazol-4-yl)-2-oxopropyl phosphate. D-erythro-1-(Imidazol-4-yl)glycerol 3-phosphate <=> 3-(Imidazol-4-yl)-2-oxopropyl phosphate + H2O (R03457, EC 4.2.1.19). Catalysed by imidazoleglycerol-phosphate dehydratase: hisB (J5W79_08525).
(7) 3-(Imidazol-4-yl)-2-oxopropyl phosphate <=> L-Histidinol phosphate. L-Histidinol phosphate + 2-Oxoglutarate <=> 3-(Imidazol-4-yl)-2-oxopropyl phosphate + L-Glutamate (R03243, EC 2.6.1.9). Catalysed by histidinol-phosphate aminotransferase: J5W79_12570.
(8) L-Histidinol phosphate <=> L-Histidinol. L-Histidinol phosphate + H2O <=> L-Histidinol + Orthophosphate (R03013, EC 3.1.3.15). Catalysed by histidinol-phosphatase (PHP family): J5W79_08085.
(9) L-Histidinol <=> L-Histidinal. L-Histidinol + NAD+ <=> L-Histidinal + NADH + H+ (R03012, EC 1.1.1.23). Catalysed by histidinol dehydrogenase: hisD (J5W79_10135).
(10) L-Histidinal <=> L-Histidine. L-Histidinal + H2O + NAD+ <=> L-Histidine + NADH + H+ (R01163, EC 1.1.1.23). Catalysed by histidinol dehydrogenase: hisD.

[Menaquinone biosynthesis, chorismate (+ polyprenyl-PP) => menaquinol (module M00116, partly present)]
(1) Chorismate <=> Isochorismate (R01717, EC 5.4.4.2). Catalysed by menaquinone-specific isochorismate synthase: J5W79_11605.
(2) Isochorismate <=> 2-Succinyl-5-enolpyruvyl-6-hydroxy-3-cyclohexene-1-carboxylate. Isochorismate + 2-Oxoglutarate <=> 2-Succinyl-5-enolpyruvyl-6-hydroxy-3-cyclohexene-1-carboxylate + CO2 (R08165, EC 2.2.1.9). Catalysed by 2-succinyl-5-enolpyruvyl-6-hydroxy-3-cyclohexene-1-carboxylate synthase: menD (J5W79_12400).
(3) 2-Succinyl-5-enolpyruvyl-6-hydroxy-3-cyclohexene-1-carboxylate <=> (1R,6R)-6-Hydroxy-2-succinylcyclohexa-2,4-diene-1-carboxylate. 2-Succinyl-5-enolpyruvyl-6-hydroxy-3-cyclohexene-1-carboxylate <=> (1R,6R)-6-Hydroxy-2-succinylcyclohexa-2,4-diene-1-carboxylate + Pyruvate (R08166, EC 4.2.99.20). Catalysed by 2-succinyl-6-hydroxy-2,4-cyclohexadiene-1-carboxylate synthase: J5W79_04775.
(4) (1R,6R)-6-Hydroxy-2-succinylcyclohexa-2,4-diene-1-carboxylate <=> 2-Succinylbenzoate. 2-Succinylbenzoate + H2O <=> (1R,6R)-6-Hydroxy-2-succinylcyclohexa-2,4-diene-1-carboxylate (R04031, EC 4.2.1.113). Catalysed by o-succinylbenzoate synthase: J5W79_11930.
(5) 2-Succinylbenzoate <=> 2-Succinylbenzoyl-CoA. ATP + 2-Succinylbenzoate + CoA <=> AMP + Diphosphate + 2-Succinylbenzoyl-CoA (R04030, EC 6.2.1.26). Catalysed by o-succinylbenzoate---CoA ligase: J5W79_12670.
(6) 2-Succinylbenzoyl-CoA <=> 1,4-Dihydroxy-2-naphthoyl-CoA. 2-Succinylbenzoyl-CoA <=> 1,4-Dihydroxy-2-naphthoyl-CoA + H2O (R07263, EC 4.1.3.36). Catalysed by naphthoate synthase: menB (J5W79_02145).
(7) 1,4-Dihydroxy-2-naphthoyl-CoA <=> 1,4-Dihydroxy-2-naphthoate. 1,4-Dihydroxy-2-naphthoyl-CoA + H2O <=> 1,4-Dihydroxy-2-naphthoate + CoA (R07262, EC 3.1.2.28). Catalysed by 1,4-dihydroxy-2-naphthoyl-CoA hydrolase: J5W79_01980.
(8) 1,4-Dihydroxy-2-naphthoate + all-trans-Polyprenyl diphosphate <=> Demethylmenaquinol. all-trans-Polyprenyl diphosphate + 1,4-Dihydroxy-2-naphthoate <=> Demethylmenaquinol + Diphosphate + CO2 (R10757, EC 2.5.1.74). Catalysed by 1,4-dihydroxy-2-naphthoate polyprenyltransferase: menA (J5W79_08650).
(9) Demethylmenaquinol <=> Menaquinol. Demethylmenaquinol + S-Adenosyl-L-methionine <=> Menaquinol + S-Adenosyl-L-homocysteine (R09736, EC 2.1.1.163). Catalysed by demethylmenaquinone methyltransferase / 2-methoxy-6-polyprenyl-1,4-benzoquinol methylase: J5W79_00285.

[Cobalamin biosynthesis, cobyrinate a,c-diamide => cobalamin (module M00122, partly present)]
(1) Cob(II)yrinate a,c diamide <=> Adenosyl cobyrinate a,c diamide. 2 ATP + 2 Cob(II)yrinate a,c diamide + [Reduced NADPH---hemoprotein reductase] <=> 2 Triphosphate + 2 Adenosyl cobyrinate a,c diamide + [Oxidized NADPH---hemoprotein reductase] (R12184, EC 2.5.1.17). Catalysed by cob(I)alamin adenosyltransferase: J5W79_05365; cob(I)alamin adenosyltransferase: cobO (J5W79_12790).
(2) Adenosyl cobyrinate a,c diamide <=> Adenosyl cobyrinate hexaamide. Adenosyl cobyrinate a,c diamide + 4 L-Glutamine + 4 ATP + 4 H2O <=> Adenosyl cobyrinate hexaamide + 4 L-Glutamate + 4 Orthophosphate + 4 ADP (R05225, EC 6.3.5.10). Catalysed by adenosylcobyric acid synthase: J5W79_09840.
(3) Adenosyl cobyrinate hexaamide <=> Adenosyl cobinamide. ATP + Adenosyl cobyrinate hexaamide + (R)-1-Aminopropan-2-ol <=> ADP + Orthophosphate + Adenosyl cobinamide (R07302, EC 6.3.1.10). Catalysed by adenosylcobinamide-phosphate synthase: cobD (J5W79_09835).
(4) Adenosyl cobinamide <=> Adenosyl cobinamide phosphate. Adenosyl cobinamide + ATP <=> Adenosyl cobinamide phosphate + ADP (R05221, EC 2.7.1.156). Catalysed by adenosylcobinamide kinase / adenosylcobinamide-phosphate guanylyltransferase: J5W79_09815. Alternatively: Adenosyl cobinamide + GTP <=> Adenosyl cobinamide phosphate + GDP (R06558, EC 2.7.1.156). Catalysed by adenosylcobinamide kinase / adenosylcobinamide-phosphate guanylyltransferase: J5W79_09815.
* Alternative to steps 3-4: Adenosyl cobyrinate hexaamide <=> Adenosyl cobinamide phosphate. Adenosyl cobyrinate hexaamide + D-1-Aminopropan-2-ol O-phosphate + ATP <=> Adenosyl cobinamide phosphate + ADP + Orthophosphate (R06529, EC 6.3.1.10). Catalysed by adenosylcobinamide-phosphate synthase: cobD.
(5) Adenosyl cobinamide phosphate <=> Adenosine-GDP-cobinamide. Adenosyl cobinamide phosphate + GTP <=> Adenosine-GDP-cobinamide + Diphosphate (R05222, EC 2.7.7.62). Catalysed by adenosylcobinamide kinase / adenosylcobinamide-phosphate guanylyltransferase: J5W79_09815.
(6) New starting compound: Dimethylbenzimidazole <=> N1-(5-Phospho-alpha-D-ribosyl)-5,6-dimethylbenzimidazole. Nicotinate D-ribonucleotide + Dimethylbenzimidazole <=> Nicotinate + N1-(5-Phospho-alpha-D-ribosyl)-5,6-dimethylbenzimidazole + H+ (R04148, EC 2.4.2.21). Catalysed by nicotinate-nucleotide--dimethylbenzimidazole phosphoribosyltransferase: cobT (J5W79_09830).
(7) N1-(5-Phospho-alpha-D-ribosyl)-5,6-dimethylbenzimidazole <=> alpha-Ribazole. Reaction R04594. No gene is listed for this step.
(8) Adenosine-GDP-cobinamide + alpha-Ribazole <=> Cobamide coenzyme. Cobamide coenzyme + GMP <=> Adenosine-GDP-cobinamide + alpha-Ribazole (R05223, EC 2.7.8.26). Catalysed by adenosylcobinamide-GDP ribazoletransferase: cobS (J5W79_09825).

[Riboflavin biosynthesis, plants and bacteria, GTP => riboflavin/FMN/FAD (module M00125, partly present)]
(1) GTP <=> 2,5-Diamino-6-(5-phospho-D-ribosylamino)pyrimidin-4(3H)-one. GTP + 4 H2O <=> Formate + 2,5-Diamino-6-(5-phospho-D-ribosylamino)pyrimidin-4(3H)-one + 2 Orthophosphate (R00425, EC 3.5.4.25). Catalysed by 3,4-dihydroxy 2-butanone 4-phosphate synthase / GTP cyclohydrolase II: J5W79_02605.
(2) 2,5-Diamino-6-(5-phospho-D-ribosylamino)pyrimidin-4(3H)-one <=> 5-Amino-6-(5'-phosphoribosylamino)uracil. 2,5-Diamino-6-(5-phospho-D-ribosylamino)pyrimidin-4(3H)-one + H2O <=> 5-Amino-6-(5'-phosphoribosylamino)uracil + Ammonia (R03459, EC 3.5.4.26). Catalysed by diaminohydroxyphosphoribosylaminopyrimidine deaminase / 5-amino-6-(5-phosphoribosylamino)uracil reductase: ribD (J5W79_05945).
(3) 5-Amino-6-(5'-phosphoribosylamino)uracil <=> 5-Amino-6-(5'-phospho-D-ribitylamino)uracil. 5-Amino-6-(5'-phospho-D-ribitylamino)uracil + NADP+ <=> 5-Amino-6-(5'-phosphoribosylamino)uracil + NADPH + H+ (R03458, EC 1.1.1.193). Catalysed by diaminohydroxyphosphoribosylaminopyrimidine deaminase / 5-amino-6-(5-phosphoribosylamino)uracil reductase: ribD.
(4) 5-Amino-6-(5'-phospho-D-ribitylamino)uracil <=> 5-Amino-6-(1-D-ribitylamino)uracil. Reaction R07280. No gene is listed for this step.
(5) New starting compound: D-Ribulose 5-phosphate <=> L-3,4-Dihydroxybutan-2-one 4-phosphate. D-Ribulose 5-phosphate <=> L-3,4-Dihydroxybutan-2-one 4-phosphate + Formate (R07281, EC 4.1.99.12). Catalysed by 3,4-dihydroxy 2-butanone 4-phosphate synthase / GTP cyclohydrolase II: J5W79_02605.
(6) 5-Amino-6-(1-D-ribitylamino)uracil + L-3,4-Dihydroxybutan-2-one 4-phosphate <=> 6,7-Dimethyl-8-(D-ribityl)lumazine. 5-Amino-6-(1-D-ribitylamino)uracil + L-3,4-Dihydroxybutan-2-one 4-phosphate <=> 6,7-Dimethyl-8-(D-ribityl)lumazine + 2 H2O + Orthophosphate (R04457, EC 2.5.1.78). Catalysed by 6,7-dimethyl-8-ribityllumazine synthase: ribH (J5W79_02610).
(7) 6,7-Dimethyl-8-(D-ribityl)lumazine <=> Riboflavin. 2 6,7-Dimethyl-8-(D-ribityl)lumazine <=> Riboflavin + 5-Amino-6-(1-D-ribitylamino)uracil (R00066, EC 2.5.1.9). Catalysed by riboflavin synthase: J5W79_09460.
(8) Riboflavin <=> FMN. ATP + Riboflavin <=> ADP + FMN (R00549, EC 2.7.1.26). Catalysed by riboflavin kinase / FMN adenylyltransferase: ribF (J5W79_06320).
(9) FMN <=> FAD. ATP + FMN <=> Diphosphate + FAD (R00161, EC 2.7.7.2). Catalysed by riboflavin kinase / FMN adenylyltransferase: ribF.

[Deoxyribonucleotide biosynthesis, ADP/GDP/CDP/UDP => dATP/dGTP/dCTP/dUTP (module M00053, partly present)]
(1) ADP <=> dADP. dADP + Thioredoxin disulfide + H2O <=> Thioredoxin + ADP (R02017, EC 1.17.4.1). Catalysed by ribonucleoside-diphosphate reductase alpha chain: J5W79_11050.
(2) dADP <=> dATP. ATP + dADP <=> ADP + dATP (R01137, EC 2.7.4.6). Catalysed by nucleoside-diphosphate kinase: J5W79_09230.
(3) New starting compound: GDP <=> dGDP. dGDP + Thioredoxin disulfide + H2O <=> GDP + Thioredoxin (R02019, EC 1.17.4.1). Catalysed by ribonucleoside-diphosphate reductase alpha chain: J5W79_11050.
(4) dGDP <=> dGTP. ATP + dGDP <=> ADP + dGTP (R01857, EC 2.7.4.6). Catalysed by nucleoside-diphosphate kinase: J5W79_09230.
(5) New starting compound: CDP <=> dCDP. dCDP + Thioredoxin disulfide + H2O <=> Thioredoxin + CDP (R02024, EC 1.17.4.1). Catalysed by ribonucleoside-diphosphate reductase alpha chain: J5W79_11050.
(6) dCDP <=> dCTP. ATP + dCDP <=> ADP + dCTP (R02326, EC 2.7.4.6). Catalysed by nucleoside-diphosphate kinase: J5W79_09230.
(7) New starting compound: UDP <=> dUDP. dUDP + Thioredoxin disulfide + H2O <=> Thioredoxin + UDP (R02018, EC 1.17.4.1). Catalysed by ribonucleoside-diphosphate reductase alpha chain: J5W79_11050.
(8) dUDP <=> dUTP. ATP + dUDP <=> ADP + dUTP (R02331, EC 2.7.4.6). Catalysed by nucleoside-diphosphate kinase: J5W79_09230.

[KDO2-lipid A biosynthesis, Raetz pathway, LpxL-LpxM type (module M00060, partly present)]
(1) UDP-N-acetyl-alpha-D-glucosamine <=> UDP-3-O-(3-hydroxytetradecanoyl)-N-acetylglucosamine. (3R)-3-Hydroxytetradecanoyl-[acyl-carrier protein] + UDP-N-acetyl-alpha-D-glucosamine <=> Acyl-carrier protein + UDP-3-O-(3-hydroxytetradecanoyl)-N-acetylglucosamine (R04567, EC 2.3.1.129). Catalysed by UDP-N-acetylglucosamine acyltransferase: lpxA (J5W79_01215).
(2) UDP-3-O-(3-hydroxytetradecanoyl)-N-acetylglucosamine <=> UDP-3-O-(3-hydroxytetradecanoyl)-D-glucosamine. UDP-3-O-(3-hydroxytetradecanoyl)-N-acetylglucosamine + H2O <=> UDP-3-O-(3-hydroxytetradecanoyl)-D-glucosamine + Acetate (R04587, EC 3.5.1.108). Catalysed by UDP-3-O-[3-hydroxymyristoyl] N-acetylglucosamine deacetylase / 3-hydroxyacyl-[acyl-carrier-protein] dehydratase: J5W79_11345.
(3) UDP-3-O-(3-hydroxytetradecanoyl)-D-glucosamine <=> UDP-2,3-bis(3-hydroxytetradecanoyl)glucosamine. UDP-3-O-(3-hydroxytetradecanoyl)-D-glucosamine + (3R)-3-Hydroxytetradecanoyl-[acyl-carrier protein] <=> UDP-2,3-bis(3-hydroxytetradecanoyl)glucosamine + Acyl-carrier protein (R04550, EC 2.3.1.191). Catalysed by UDP-3-O-[3-hydroxymyristoyl] glucosamine N-acyltransferase: lpxD (J5W79_02525).
(4) UDP-2,3-bis(3-hydroxytetradecanoyl)glucosamine <=> Lipid X. UDP-2,3-bis(3-hydroxytetradecanoyl)glucosamine + H2O <=> UMP + Lipid X (R04549, EC 3.6.1.54). Catalysed by UDP-2,3-diacylglucosamine hydrolase: lpxI (J5W79_05500).
(5) UDP-2,3-bis(3-hydroxytetradecanoyl)glucosamine + Lipid X <=> Lipid A disaccharide. UDP-2,3-bis(3-hydroxytetradecanoyl)glucosamine + Lipid X <=> UDP + Lipid A disaccharide (R04606, EC 2.4.1.182). Catalysed by lipid-A-disaccharide synthase: lpxB (J5W79_10545).
(6) Lipid A disaccharide <=> 2,3,2'3'-Tetrakis(3-hydroxytetradecanoyl)-D-glucosaminyl-1,6-beta-D-glucosamine 1,4'-bisphosphate. ATP + Lipid A disaccharide <=> ADP + 2,3,2'3'-Tetrakis(3-hydroxytetradecanoyl)-D-glucosaminyl-1,6-beta-D-glucosamine 1,4'-bisphosphate (R04657, EC 2.7.1.130). Catalysed by tetraacyldisaccharide 4'-kinase: lpxK (J5W79_07365).
(7) 2,3,2'3'-Tetrakis(3-hydroxytetradecanoyl)-D-glucosaminyl-1,6-beta-D-glucosamine 1,4'-bisphosphate <=> 3-Deoxy-D-manno-octulosonyl-lipid IV(A). 2,3,2'3'-Tetrakis(3-hydroxytetradecanoyl)-D-glucosaminyl-1,6-beta-D-glucosamine 1,4'-bisphosphate + CMP-3-deoxy-D-manno-octulosonate <=> 3-Deoxy-D-manno-octulosonyl-lipid IV(A) + CMP (R04658, EC 2.4.99.12). Catalysed by 3-deoxy-D-manno-octulosonic-acid transferase: J5W79_02885.
(8) 3-Deoxy-D-manno-octulosonyl-lipid IV(A) <=> KDO2-lipid IVA. 3-Deoxy-D-manno-octulosonyl-lipid IV(A) + CMP-3-deoxy-D-manno-octulosonate <=> KDO2-lipid IVA + CMP (R05074, EC 2.4.99.13). Catalysed by 3-deoxy-D-manno-octulosonic-acid transferase: J5W79_02885.
(9) KDO2-lipid IVA <=> Lauroyl-KDO2-lipid IV(A). Reaction R05146. No gene is listed for this step.
(10) Lauroyl-KDO2-lipid IV(A) <=> KDO2-lipid A. Reaction R05075. No gene is listed for this step.

[Gluconeogenesis, oxaloacetate => fructose-6P (module M00003, partly present)]
(1) Oxaloacetate <=> Phosphoenolpyruvate. GTP + Oxaloacetate <=> GDP + Phosphoenolpyruvate + CO2 (R00431, EC 4.1.1.32). Catalysed by phosphoenolpyruvate carboxykinase (GTP): J5W79_03815. Alternatively: ITP + Oxaloacetate <=> IDP + Phosphoenolpyruvate + CO2 (R00726, EC 4.1.1.32). Catalysed by phosphoenolpyruvate carboxykinase (GTP): J5W79_03815.
(2) Phosphoenolpyruvate <=> 2-Phospho-D-glycerate. Reaction R00658 (eno), as in step 9 of module M00001.
(3) 2-Phospho-D-glycerate <=> 3-Phospho-D-glycerate. Reaction R01518 (gpmA, J5W79_01975), as in step 8 of module M00001.
(4) 3-Phospho-D-glycerate <=> 3-Phospho-D-glyceroyl phosphate. Reaction R01512 (J5W79_08040), as in step 7 of module M00001.
(5) 3-Phospho-D-glyceroyl phosphate <=> D-Glyceraldehyde 3-phosphate. Reaction R01061 (gap), as in step 6 of module M00001.
(6) D-Glyceraldehyde 3-phosphate <=> Glycerone phosphate. Reaction R01015 (J5W79_07445), as in step 5 of module M00001.
